KBase model GCF_001655245.1: Pentose and glucuronate interconversions
Organism: Mycolicibacterium vaccae 95051
9 reactions and 12 genes.
The model file names no subsystems; reactions are grouped by the subsystem or pathway that their identifiers have in BiGG, VMH, KEGG or MetaCyc, so a group may be only a fragment of its pathway.

1. ATP:D-ribulose 5-phosphotransferase, EC 2.7.1.16, 2.7.1.47
   ATP + D-Ribulose <-> ADP + H+ + D-Ribulose5-phosphate  (cytosol)
   Genes: MYVA_RS10295

2. D-xylose aldose-ketose-isomerase, EC 5.3.1.5
   Xylose <-> D-Lyxulose  (cytosol)
   Genes: MYVA_RS25365

3. ATP:D-xylulose 5-phosphotransferase, EC 2.7.1.17
   ATP + D-Lyxulose <-> ADP + H+ + D-Xylulose5-phosphate  (cytosol)
   Genes: MYVA_RS25375 and MYVA_RS12335 and MYVA_RS28720

4. L-ribulose-5-phosphate 4-epimerase, EC 5.1.3.4
   L-ribulose-5-phosphate <-> D-Xylulose5-phosphate  (cytosol)
   Genes: MYVA_RS10290

5. UTP:alpha-D-glucose-1-phosphate uridylyltransferase, EC 2.7.7.9
   UTP + Glucose-1-phosphate <-> PPi + UDP-glucose  (cytosol)
   Genes: MYVA_RS22665

6. ATP:L-xylulose 1-phosphotransferase, EC 2.7.1.5
   ATP + L-Lyxulose <-> ADP + H+ + L-Xylulose 1-phosphate  (cytosol)
   Genes: MYVA_RS04455

7. L-Arabitol:NADP+ 1-oxidoreductase, EC 1.1.1.21
   NADP + L-Lyxitol <-> NADPH + H+ + L-Arabinose  (cytosol)
   Genes: MYVA_RS09960 and MYVA_RS22225 and MYVA_RS07330

8. L-Arabinose aldose-ketose-isomerase, EC 5.3.1.4
   L-Arabinose <-> L-Ribulose  (cytosol)
   Genes: MYVA_RS10335

9. ATP:L-ribulose 5-phosphotransferase, EC 2.7.1.16
   ATP + L-Ribulose <-> ADP + H+ + L-ribulose-5-phosphate  (cytosol)
   Genes: MYVA_RS10295